One subsystem of 1496.5909.PATRIC.KEGGprot.bhi (csbl/cdifficile_diet_interactions), a genome-scale metabolic model of an organism or community that the file does not name: 9 reactions and 9 genes.
The model file names no subsystems; reactions are grouped by the subsystem or pathway that their identifiers have in BiGG, VMH, KEGG or MetaCyc, so a group may be only a fragment of its pathway.
The model names genes by KEGG entries, such as lagg:B0E33_10030. These are probably homologs, not this organism's own genes.

- Indole-3-acetamide + H2O => Indoleacetate + NH3 in the cytosol. Indole Acetamide Hydrolase (EC 3.5.1.4), encoded by lagg:B0E33_10030 or fbt:D770_25305.
- 3-Indoleacetonitrile + 2 H2O <=> NH3 + Indoleacetate in the cytosol. 3-Indoleacetonitrile aminohydrolase (EC 3.5.5.1), encoded by cdc:CD196_2686 or lrs:PX52LOC_04805.
- Indoleacetaldehyde + H2O + NAD <=> NADH + 2 H+ + Indoleacetate in the cytosol. Indole-3-acetaldehyde:NAD+ oxidoreductase (EC 1.2.1.3), encoded by cdc:CD196_2070.
- o-Aminomuconate + H2O => 4-Oxalocrotonate + NH3 in the cytosol. 2-Aminomuconate Aminohydrolase (EC 3.5.99.5), encoded by sufl:FIL70_14010 or mau:Micau_4936.
- N-Formylkynurenine + H2O <=> L-Kynurenine + Formate + H+ in the cytosol. Arylformamidase (EC 3.5.1.9), encoded by pdc:CDIF630_02175.
- 5-Hydroxy-N-formylkynurenine + H2O <=> 5-Hydroxykynurenine + Formate + H+ in the cytosol. Aryl-formylamine amidohydrolase (EC 3.5.1.9), encoded by pdc:CDIF630_02175.
- Formylanthranilate + H2O <=> Formate + H+ + Anthranilate in the cytosol. N-Formylanthranilate amidohydrolase (EC 3.5.1.9), encoded by pdc:CDIF630_02175.
- 5-Hydroxyindoleacetaldehyde + H2O + NAD <=> 5-Hydroxyindoleacetate + NADH + 2 H+ in the cytosol. 5-Hydroxyindoleacetaldehyde:NAD+ oxidoreductase (EC 1.2.1.3), encoded by cdc:CD196_2070.
- 2 3-Hydroxyanthranilate + 4 O2 => 2 O2- + Cinnavalininate + 2 H2O2 + 2 H+ in the cytosol. Hydorogen-peroxide:hydrogen-peroxide oxidoreductase (EC 1.11.1.21, 1.11.1.6), encoded by rsa:RSal33209_0845.

Subsystem: Tryptophan metabolism